Sulfur metabolism - Xanthomonas sp. CPBF 426
KEGG pathway xaz00920
Organism: Xanthomonas sp. CPBF 426 (Prokaryotes > Bacteria > other Gammaproteobacteria > Xanthomonas)
Projected from a reference pathway through KEGG orthologs, so not all of it need apply to this organism.
Only part of this genome's gene assignments is listed here.
Class: Metabolism > Energy metabolism

Sulfur is an essential element for life and the metabolism of organic sulfur compounds plays an important role in the global sulfur cycle. Sulfur occurs in various oxidation states ranging from +6 in sulfate to -2 in sulfide (H2S). Sulfate reduction can occur in both an energy consuming assimilatory pathway and an energy producing dissimilatory pathway. The assimilatory pathway, which is found in a wide range of organisms, produces reduced sulfur compounds for the biosynthesis of S-containing amino acids and does not lead to direct excretion of sulfide. In the dissimilatory pathway, which is restricted to obligatory anaerobic bacterial and archaeal lineages, sulfate (or sulfur) is the terminal electron acceptor of the respiratory chain producing large quantities of inorganic sulfide. Both pathways start from the activation of sulfate by reaction with ATP to form adenylyl sulfate (APS). In the assimilatory pathway APS is converted to 3'-phosphoadenylyl sulfate (PAPS) and then reduced to sulfite, and sulfite is further reduced to sulfide by the assimilatory sulfite reductase. In the dissimilatory pathway APS is directly reduced to sulfite, and sulfite is further reduced to sulfide by the dissimilatory sulfite reductase. The capacity for oxidation of sulfur is quite widespread among bacteria and archaea, comprising phototrophs and chemolithoautotrophs. The SOX (sulfur-oxidation) system is a well-known sulfur oxidation pathway and is found in both photosynthetic and non-photosynthetic sulfur-oxidizing bacteria. Green sulfur bacteria and purple sulfur bacteria carry out anoxygenic photosynthesis with reduced sulfur compounds such as sulfide and elemental sulfur, as well as thiosulfate (in some species with the SOX system), as the electron donor for photoautotrophic growth. In some chemolithoautotrophic sulfur oxidizers (such as Thiobacillus denitrificans), it has been suggested that dissimilatory sulfur reduction enzymes operate in the reverse direction, forming a sulfur oxidation pathway from sulfite to APS and then to sulfate.

Assimilatory sulfate reduction, sulfate => H2S (module M00176, complete in this genome):
(1) Sulfate <=> Adenylyl sulfate. ATP + Sulfate <=> Diphosphate + Adenylyl sulfate (R00529, EC 2.7.7.4). Catalysed by bifunctional enzyme CysN/CysC: cysN (XSP_003055); sulfate adenylyltransferase subunit 2: cysD (XSP_003056).
(2) Adenylyl sulfate => 3'-Phosphoadenylyl sulfate. ATP + Adenylyl sulfate <=> ADP + 3'-Phosphoadenylyl sulfate (R00509, EC 2.7.1.25). Catalysed by bifunctional enzyme CysN/CysC: cysN.
(3) 3'-Phosphoadenylyl sulfate => Sulfite. Reaction R02021.
(4) Sulfite <=> Hydrogen sulfide. Hydrogen sulfide + 3 NADP+ + 3 H2O <=> Sulfite + 3 NADPH + 3 H+ (R00858, EC 1.8.1.2). Catalysed by sulfite reductase (NADPH) hemoprotein beta-component: cysI (XSP_003058).

Further reactions:
- O-Acetyl-L-serine + Hydrogen sulfide => L-Cysteine. O-Acetyl-L-serine + Hydrogen sulfide <=> L-Cysteine + Acetate (R00897, EC 2.5.1.47). Catalysed by cysteine synthase: XSP_003365.
- 3'-Phosphoadenylyl sulfate => Adenylyl sulfate. 3'-Phosphoadenylyl sulfate + H2O <=> Adenylyl sulfate + Orthophosphate (R00508, EC 3.1.3.7). Catalysed by 3'(2'), 5'-bisphosphate nucleotidase: cysQ (XSP_002870).
- L-Homoserine => O-Succinyl-L-homoserine. Succinyl-CoA + L-Homoserine <=> CoA + O-Succinyl-L-homoserine (R01777, EC 2.3.1.46). Catalysed by homoserine O-acetyltransferase/O-succinyltransferase: XSP_002848.
- Alkanesulfonate => Sulfite. Alkanesulfonate + Reduced FMN + Oxygen <=> Aldehyde + FMN + Sulfite + H2O (R07210, EC 1.14.14.5). Catalysed by FMN reductase: msuE (XSP_000339).
- Methanesulfonic acid => Sulfite. Methanesulfonic acid + Reduced FMN + Oxygen <=> FMN + Sulfite + H2O + Formaldehyde (R10206, EC 1.14.14.34, 1.14.14.5). Catalysed by FMN reductase: msuE.

Other genes on the map:
- cysT (XSP_001001): sulfate/thiosulfate transport system permease protein [K02046]

Modules complete in this genome:
- Assimilatory sulfate reduction, sulfate => H2S (M00176)
